Amino acids and related molecules in an organism or community that the file does not name
Subsystem of SRR9275217.asm1 (Gibbons-Lab/2021_microbiome_course_data), a genome-scale metabolic model of an organism or community that the file does not name. It holds 13 reactions and 9 genes.
The model file names no subsystems; reactions are grouped by the subsystem or pathway that their identifiers have in BiGG, VMH, KEGG or MetaCyc, so a group may be only a fragment of its pathway.

1. Dihydroxy acid dehydratase  2 3 dihydroxy 3 methylpentanoate
   (R)-2,3-Dihydroxy-3-methylpentanoate → R 2 Oxo 3 methylpentanoate + H2O  (cytosol)
   Genes: k141_352_3

2. Isoleucine dehydrogenase, EC 1.4.1.20, 1.4.1.9
   H2O + L-Isoleucine + NAD+ ⇌ R 2 Oxo 3 methylpentanoate + H+ + NADH + Ammonium  (cytosol)

3. Imidazole glycerol 3 phosphate synthase, EC 2.4.2.-, 4.1.3.-
   L-Glutamine + 5-[(5-phospho-1-deoxyribulos-1-ylamino)methylideneamino]-1-(5-phosphoribosyl)imidazole-4-carboxamide → 5-Amino-1-(5-Phospho-D-ribosyl)imidazole-4-carboxamide + D-erythro-1-(Imidazol-4-yl)glycerol 3-phosphate + L-Glutamate + H+  (cytosol)
   Genes: k141_518_17 or (k141_122_8 and k141_518_17)

4. Imidazoleglycerol phosphate dehydratase, EC 4.2.1.19
   D-erythro-1-(Imidazol-4-yl)glycerol 3-phosphate → H2O + 3-(Imidazol-4-yl)-2-oxopropyl phosphate  (cytosol)
   Genes: k141_122_6

5. Ornithine transacetylase, EC 2.3.1.35
   N2-Acetyl-L-ornithine + L-Glutamate ⇌ N-Acetyl-L-glutamate + L Ornithine  (cytosol)
   Genes: k141_628_152

6. Ornithine carbamoyltransferase, EC 2.1.3.3
   Carbamoyl phosphate + L Ornithine ⇌ L-Citrulline + H+ + Phosphate  (cytosol)
   Genes: k141_628_155

7. Imidazolonepropionase, EC 3.5.2.7
   4-Imidazolone-5-propanoate + H2O → N-Formimidoyl-L-glutamate  (cytosol)

8. L methionine S oxide reductase  trdrd, EC 1.8.4.13, 1.8.4.14
   L Methionine S oxide + Reduced thioredoxin → H2O + L-Methionine + Oxidized thioredoxin  (cytosol)
   Genes: k141_452_82

9. L methionine R oxide  H2O2
   Hydrogen peroxide + L-Methionine → H2O + L methionine R oxide  (cytosol)
   Genes: k141_452_82

10. L methionine R oxide reductase  trdrd
   L methionine R oxide + Reduced thioredoxin → H2O + L-Methionine + Oxidized thioredoxin  (cytosol)
   Genes: k141_452_82

11. Phosphoribosyl AMP cyclohydrolase, EC 3.5.4.19
   H2O + 1-(5-Phosphoribosyl)-AMP → 1-(5-Phosphoribosyl)-5-[(5-phosphoribosylamino)methylideneamino]imidazole-4-carboxamide  (cytosol)
   Genes: k141_518_16

12. O succinylhomoserine lyase  methanethiol, EC 4.2.99.9
   Methanethiol + O-Succinyl-L-homoserine → H+ + L-Methionine + Succinate  (cytosol)
   Genes: k141_149_48

13. Tryptophanase  L cysteine, EC 4.4.1.1, 4.4.1.28, 4.4.1.8
   L-Cysteine + H2O → Hydrogen sulfide + Ammonium + Pyruvate  (cytosol)
   Genes: k141_149_48